One subsystem of NL_bin_36_pep (JianfengLiu1/Biohydrogen_GEMs_iMeta), a genome-scale metabolic model of an organism or community that the file does not name: 70 reactions and 36 genes.
The model file names no subsystems; reactions are grouped by the subsystem or pathway that their identifiers have in BiGG, VMH, KEGG or MetaCyc, so a group may be only a fragment of its pathway.

reaction | equation | compartment | EC | gene rule | PMID
Adenylate kinase | AMP + ATP <=> 2 ADP | cytosol | 2.7.4.3 | NL_bin_36_GM000209 | -
Adentylate kinase (GTP) | AMP + GTP <=> ADP + GDP | cytosol | 2.7.4.10, 2.7.4.4 | NL_bin_36_GM000209 | -
ADPribose diphosphatase | ADPribose + H2O => AMP + 2 H+ + Alpha-D-Ribose 5-phosphate | cytosol | 3.6.1.13 | NL_bin_36_GM000770 or NL_bin_36_GM001325 | -
ATP amine hydrolysis (spontaneous) | ATP + H2O + H+ => ITP + Ammonium | cytosol | 3.5.4.17, 3.5.4.18 | none (spontaneous) | -
Adentylate kinase (ITP) | AMP + ITP <=> ADP + IDP | cytosol | - | NL_bin_36_GM000209 | -
Nucleoside triphosphate pyrophosphorylase (itp) | H2O + ITP => H+ + IMP + Diphosphate | cytosol | 3.6.1.-, 3.6.1.8, 3.6.1.9 | NL_bin_36_GM001165 | -
5'-nucleotidase (IMP) | H2O + IMP => Inosine + Phosphate | cytosol | 3.1.3.5, 3.1.3.99 | NL_bin_36_GM000178 | -
Cytosine deaminase | Cytosine + H2O + H+ => Ammonium + Uracil | cytosol | 3.5.4.1 | NL_bin_36_GM000807 | -
Dihydrouracil dehydrogenase (NAD) | 5,6-dihydrouracil + NAD+ <=> H+ + NADH + Uracil | cytosol | 1.3.1.1 | NL_bin_36_GM000835 or NL_bin_36_GM000836 or (NL_bin_36_GM000835 and NL_bin_36_GM000836) | -
Uracil phosphoribosyltransferase | 5-Phospho-alpha-D-ribose 1-diphosphate + Uracil => Diphosphate + UMP | cytosol | 2.4.2.9 | NL_bin_36_GM000506 | -
5'-nucleotidase (UMP) | H2O + UMP => Phosphate + Uridine | cytosol | 3.1.3.5 | NL_bin_36_GM000178 or NL_bin_36_GM000379 | -
Uridine kinase  ATPUridine | ATP + Uridine => ADP + H+ + UMP | cytosol | 2.7.1.213, 2.7.1.48 | NL_bin_36_GM000466 | -
UMP kinase | ATP + UMP <=> ADP + UDP | cytosol | 2.7.4.14, 2.7.4.22, 2.7.4.4 | NL_bin_36_GM000168 | -
Uridine kinase (GTP:Uridine) | GTP + Uridine => GDP + H+ + UMP | cytosol | 2.7.1.48 | NL_bin_36_GM000466 | -
Cytidylate kinase (CMP) | ATP + CMP <=> ADP + CDP | cytosol | 2.7.4.14, 2.7.4.25 | NL_bin_36_GM001041 | -
Diguanylate cyclase | 2 GTP => Cyclic diguanosine monophosphate + 2 Diphosphate | cytosol | - | NL_bin_36_GM000149 or NL_bin_36_GM000426 or NL_bin_36_GM000630 or NL_bin_36_GM001351 or NL_bin_36_GM001352 | -
GTP amine hydrolysis (spontaneous) | GTP + H2O + H+ => Ammonium + XTP | cytosol | - | none (spontaneous) | -
Nucleoside triphosphate pyrophosphorylase (xtp) | H2O + XTP => H+ + Diphosphate + Xanthosine 5'-phosphate | cytosol | 3.6.1.-, 3.6.1.66 | NL_bin_36_GM000380 | -
5'-nucleotidase (XMP) | H2O + Xanthosine 5'-phosphate => Phosphate + Xanthosine | cytosol | 3.1.3.5 | NL_bin_36_GM000178 or NL_bin_36_GM000379 | -
Guanylate cyclase | GTP => 3',5'-Cyclic GMP + Diphosphate | cytosol | 4.6.1.1, 4.6.1.2 | NL_bin_36_GM000394 or NL_bin_36_GM000426 | -
3',5'-cyclic-nucleotide phosphodiesterase | 3',5'-Cyclic GMP + H2O => GMP + H+ | cytosol | 3.1.4.17, 3.1.4.35 | NL_bin_36_GM000426 or NL_bin_36_GM001351 | -
Guanylate kinase (GMP:ATP) | ATP + GMP <=> ADP + GDP | cytosol | 2.7.4.8 | NL_bin_36_GM000559 | -
5'-nucleotidase (GMP) | GMP + H2O => Guanosine + Phosphate | cytosol | 3.1.3.5 | NL_bin_36_GM000178 or NL_bin_36_GM000379 | -
Guanine phosphoribosyltransferase | Guanine + 5-Phospho-alpha-D-ribose 1-diphosphate => GMP + Diphosphate | cytosol | 2.4.2.22, 2.4.2.7, 2.4.2.8 | NL_bin_36_GM000318 | -
Hypoxanthine dehydrogenase | H2O + Hypoxanthine + NAD+ => H+ + NADH + Xanthine | cytosol | 1.17.1.4 | NL_bin_36_GM001290 | -
Xanthine phosphoribosyltransferase | 5-Phospho-alpha-D-ribose 1-diphosphate + Xanthine => Diphosphate + Xanthosine 5'-phosphate | cytosol | 2.4.2.22, 2.4.2.8 | NL_bin_36_GM001018 | -
Hypoxanthine phosphoribosyltransferase (Hypoxanthine) | Hypoxanthine + 5-Phospho-alpha-D-ribose 1-diphosphate => IMP + Diphosphate | cytosol | 2.4.2.8 | NL_bin_36_GM000318 | -
Linear diguanylate phosphodiesterase | 5-Phosphoguanylyl(3->5)guanosine + H2O => 2 GMP + H+ | cytosol | - | - | -
Nucleoside-diphosphate kinase (ATP:UDP) | ATP + UDP <=> ADP + UTP | cytosol | 2.7.4.6 | - | -
Nucleoside triphosphate pyrophosphorylase (utp) | H2O + UTP => H+ + Diphosphate + UMP | cytosol | 3.6.1.8, 3.6.1.9 | NL_bin_36_GM001165 | -
Ribonucleoside triphosphate reductase  UTP | Reduced thioredoxin + UTP => DUTP + H2O + Oxidized thioredoxin | cytosol | 1.17.4.2 | NL_bin_36_GM000573 | -
DUTP diphosphatase | DUTP + H2O => DUMP + H+ + Diphosphate | cytosol | 3.6.1.-, 3.6.1.23, 3.6.1.9 | NL_bin_36_GM000476 or NL_bin_36_GM001165 | -
5'-nucleotidase (dUMP) | DUMP + H2O => Deoxyuridine + Phosphate | cytosol | 3.1.3.5, 3.1.3.89 | NL_bin_36_GM000178 or NL_bin_36_GM000379 | -
Thymidylate synthase | DUMP + 5,10-Methylenetetrahydrofolate => 7,8-Dihydrofolate + DTMP | cytosol | 2.1.1.45 | NL_bin_36_GM001031 | -
DTMP kinase | ATP + DTMP <=> ADP + DTDP | cytosol | 2.7.4.12, 2.7.4.13, 2.7.4.9 | NL_bin_36_GM000246 | -
Uridylate kinase (dUMP) | ATP + DUMP <=> ADP + DUDP | cytosol | 2.7.4.13, 2.7.4.4, 2.7.4.9 | NL_bin_36_GM000168 | -
Nicotinate-nucleotide adenylyltransferase | ATP + H+ + Nicotinate D-ribonucleotide <=> Deamino-NAD+ + Diphosphate | cytosol | 2.7.7.1, 2.7.7.18 | NL_bin_36_GM000183 | -
5'-nucleotidase (CMP) | CMP + H2O => Cytidine + Phosphate | cytosol | 3.1.3.5, 3.1.3.91 | NL_bin_36_GM000178 or NL_bin_36_GM000379 | -
Cytidine deaminase | Cytidine + H2O + H+ => Ammonium + Uridine | cytosol | 3.5.4.5 | NL_bin_36_GM000273 | -
ATP:cytidine 5'-phosphotransferase | ATP + Cytidine => ADP + CMP + H+ | cytosol | 2.7.1.213, 2.7.1.48 | NL_bin_36_GM000466 | -
Cytidine kinase (GTP) | Cytidine + GTP => CMP + GDP + H+ | cytosol | 2.7.1.213, 2.7.1.48 | NL_bin_36_GM000466 | -
5'-nucleotidase (AMP) | AMP + H2O => Adenosine + Phosphate | cytosol | 3.1.3.5 | NL_bin_36_GM000178 or NL_bin_36_GM000379 | -
Adenosine deaminase | Adenosine + H2O + H+ => Inosine + Ammonium | cytosol | 3.5.4.4 | NL_bin_36_GM000807 | -
Adenosine kinase | Adenosine + ATP => ADP + AMP + H+ | cytosol | 2.7.1.20, 2.7.1.74 | NL_bin_36_GM000209 | -
Purine-nucleoside phosphorylase (Adenosine) | Adenosine + Phosphate <=> Adenine + Alpha-D-Ribose 1-phosphate | cytosol | 2.4.2.1 | NL_bin_36_GM001017 | -
Adenine phosphoribosyltransferase | Adenine + 5-Phospho-alpha-D-ribose 1-diphosphate => AMP + Diphosphate | cytosol | 2.4.2.7, 2.4.2.8 | NL_bin_36_GM001175 | -
Nucleoside-triphosphatase (GTP) | GTP + H2O => GDP + H+ + Phosphate | cytosol | 3.6.1.15, 3.6.1.5, 3.6.5.1, 3.6.5.2, 3.6.5.3, 3.6.5.4, 3.6.5.5, 3.6.5.6 | NL_bin_36_GM000298 or NL_bin_36_GM000359 or NL_bin_36_GM001178 | -
Nucleoside-triphosphatase (CTP) | CTP + H2O => CDP + H+ + Phosphate | cytosol | 3.6.1.15, 3.6.1.5 | NL_bin_36_GM000380 | -
Nucleoside triphosphate pyrophosphorylase (gtp) | GTP + H2O => GMP + H+ + Diphosphate | cytosol | 3.6.1.-, 3.6.1.8, 3.6.1.9 | NL_bin_36_GM001165 | -
Nucleoside triphosphate pyrophosphorylase (ctp) | CTP + H2O => CMP + H+ + Diphosphate | cytosol | 3.6.1.65, 3.6.1.8, 3.6.1.9 | NL_bin_36_GM001165 | -
Nucleoside triphosphate pyrophosphorylase (atp) | ATP + H2O => AMP + H+ + Diphosphate | cytosol | 3.6.1.8, 3.6.1.9 | NL_bin_36_GM001165 | -
Nucleoside triphosphate pyrophosphorylase (dttp) | DTTP + H2O => DTMP + H+ + Diphosphate | cytosol | 3.6.1.19, 3.6.1.9 | NL_bin_36_GM001165 | -
Ribonucleoside triphosphate reductase  ATP | ATP + Reduced thioredoxin => DATP + H2O + Oxidized thioredoxin | cytosol | 1.17.4.2 | NL_bin_36_GM000573 | -
DATP amine hydrolysis (spontaneous) | DATP + H2O + H+ => DITP(4-) + Ammonium | cytosol | - | none (spontaneous) | -
Nucleoside triphosphate pyrophosphorylase (ditp) | DITP(4-) + H2O => DIMP C10H12N4O7P + H+ + Diphosphate | cytosol | 3.6.1.-, 3.6.1.66 | NL_bin_36_GM000380 or NL_bin_36_GM001165 | -
5'-nucleotidase (dIMP) | DIMP C10H12N4O7P + H2O => Deoxyinosine + Phosphate | cytosol | - | - | -
Nucleoside triphosphate pyrophosphorylase (datp) | DATP + H2O => DAMP + H+ + Diphosphate | cytosol | 3.6.1.19, 3.6.1.9 | NL_bin_36_GM001165 | -
Deoxyadenylate kinase | ATP + DAMP <=> ADP + DADP | cytosol | 2.7.4.11, 2.7.4.13, 2.7.4.3 | NL_bin_36_GM000209 | -
5'-nucleotidase (dAMP) | DAMP + H2O => Deoxyadenosine + Phosphate | cytosol | 3.1.3.5, 3.1.3.89 | NL_bin_36_GM000178 or NL_bin_36_GM000379 | -
Deoxyadenosine deaminase | Deoxyadenosine + H2O + H+ => Deoxyinosine + Ammonium | cytosol | 3.5.4.4 | NL_bin_36_GM000807 | -
Ribonucleoside triphosphate reductase  GTP | GTP + Reduced thioredoxin => DGTP + H2O + Oxidized thioredoxin | cytosol | 1.17.4.2 | NL_bin_36_GM000573 | -
Nucleoside triphosphate pyrophosphorylase (dgtp) | DGTP + H2O => DGMP + H+ + Diphosphate | cytosol | 3.6.1.-, 3.6.1.19, 3.6.1.9 | NL_bin_36_GM001165 | -
Deoxyguanylate kinase (dGMP:ATP) | ATP + DGMP <=> ADP + DGDP | cytosol | 2.7.4.12, 2.7.4.13, 2.7.4.8 | NL_bin_36_GM000559 | -
5'-nucleotidase (dGMP) | DGMP + H2O => Deoxyguanosine + Phosphate | cytosol | 3.1.3.5, 3.1.3.89 | NL_bin_36_GM000178 or NL_bin_36_GM000379 | -
Ribonucleoside triphosphate reductase  CTP | CTP + Reduced thioredoxin => DCTP + H2O + Oxidized thioredoxin | cytosol | 1.17.4.2 | NL_bin_36_GM000573 | -
DCTP deaminase | DCTP + H2O + H+ => DUTP + Ammonium | cytosol | 3.5.4.13 | NL_bin_36_GM000760 | -
Nucleoside triphosphate pyrophosphorylase (dctp) | DCTP + H2O => DCMP + H+ + Diphosphate | cytosol | 3.6.1.12, 3.6.1.65, 3.6.1.9 | NL_bin_36_GM001165 | -
Cytidylate kinase (dCMP) | ATP + DCMP <=> ADP + DCDP | cytosol | 2.7.4.13, 2.7.4.14, 2.7.4.25 | NL_bin_36_GM001041 | -
5'-nucleotidase (dCMP) | DCMP + H2O => Deoxycytidine + Phosphate | cytosol | 3.1.3.5, 3.1.3.89 | NL_bin_36_GM000178 or NL_bin_36_GM000379 | -
Deoxycytidine deaminase | Deoxycytidine + H2O + H+ => Deoxyuridine + Ammonium | cytosol | 3.5.4.5 | NL_bin_36_GM000273 or NL_bin_36_GM000760 | -

Genes: NL_bin_36_GM000807, NL_bin_36_GM000209, NL_bin_36_GM000770, NL_bin_36_GM001325, NL_bin_36_GM001175, NL_bin_36_GM000273, NL_bin_36_GM000466, NL_bin_36_GM001041, NL_bin_36_GM000760, NL_bin_36_GM000559, NL_bin_36_GM000149, NL_bin_36_GM000426, NL_bin_36_GM000630, NL_bin_36_GM001351, NL_bin_36_GM001352, NL_bin_36_GM000246, NL_bin_36_GM000835, NL_bin_36_GM000836, NL_bin_36_GM000476, NL_bin_36_GM001165, NL_bin_36_GM000394, NL_bin_36_GM000318, NL_bin_36_GM001290, NL_bin_36_GM000183, NL_bin_36_GM000178, NL_bin_36_GM000379, NL_bin_36_GM000298, NL_bin_36_GM000359, NL_bin_36_GM001178, NL_bin_36_GM000380, NL_bin_36_GM001017, NL_bin_36_GM000573, NL_bin_36_GM001031, NL_bin_36_GM000168, NL_bin_36_GM000506, NL_bin_36_GM001018

Subsystem: Nucleotide Salvage Pathway